methylglyoxal degradation I in Citrobacter youngae
Subsystem of Citrobacter_youngae_Metacyc (JunGeng/Microbiota-D3), a genome-scale metabolic model of Citrobacter youngae. It holds 3 reactions and 4 genes.

reaction | equation | compartment | EC | gene rule | PMID
GLYOXII-RXN: S-lactoylglutathione hydrolase;glyoxalase II (cytoplasmic);hydroxyacylglutathione hydrolase | (R)-S-lactoylglutathione + H2O → (R)-lactate + glutathione + H+ | system | 3.1.2.6 | WP_124021534.1 or WP_126320201.1 | -
DLACTDEHYDROGFAD-RXN: D-lactate dehydrogenase | (R)-lactate + UQ → pyruvate + UQH2 | system | 1.1.5.12 | dld | -
GLYOXI-RXN: glyoxalase I | (R)-S-lactoylglutathione ⇌ glutathione + methylglyoxal | system | 4.4.1.5 | gloA | -

Genes: WP_124021534.1, WP_126320201.1, gloA, dld